Amino Sugar and Nucleotide Sugar Metabolism II (SMP0448108)

Organism: Actinobacillus pleuropneumoniae serovar 3 str. JL03
Category: Metabolite Pathway / Metabolic
Propagated by homology from SMP0000906

Summary:
The synthesis of amino sugars and nucleotide sugars starts with the phosphorylation of N-Acetylmuramic acid (MurNac) through its transport from the periplasmic space to the cytoplasm. Once in the cytoplasm, MurNac and water undergo a reversible reaction through a N-acetylmuramic acid 6-phosphate etherase, producing a D-lactic acid and N-Acetyl-D-Glucosamine 6-phosphate. This latter compound can also be introduced into the cytoplasm through a phosphorylating PTS permase in the inner membrane that allows for the transport of N-Acetyl-D-glucosamine from the periplasmic space. N-Acetyl-D-Glucosamine 6-phosphate can also be obtained from chitin dependent reactions. Chitin is hydrated through a bifunctional chitinase to produce chitobiose. This in turn gets hydrated by a beta-hexosaminidase to produce N-acetyl-D-glucosamine. The latter undergoes an atp dependent phosphorylation leading to the production of N-Acetyl-D-Glucosamine 6-phosphate. N-Acetyl-D-Glucosamine 6-phosphate is then be deacetylated in order to produce Glucosamine 6-phosphate through a N-acetylglucosamine-6-phosphate deacetylase. This compound can either be isomerized or deaminated into Beta-D-fructofuranose 6-phosphate through a glucosamine-fructose-6-phosphate aminotransferase and a glucosamine-6-phosphate deaminase respectively. Glucosamine 6-phosphate undergoes a reversible reaction to glucosamine 1 phosphate through a phosphoglucosamine mutase. This compound is then acetylated through a bifunctional protein glmU to produce a N-Acetyl glucosamine 1-phosphate. N-Acetyl glucosamine 1-phosphate enters the nucleotide sugar synthesis by reacting with UTP and hydrogen ion through a bifunctional protein glmU releasing pyrophosphate and a Uridine diphosphate-N-acetylglucosamine.This compound can either be isomerized into a UDP-N-acetyl-D-mannosamine or undergo a reaction with phosphoenolpyruvic acid through UDP-N-acetylglucosamine 1-carboxyvinyltransferase releasing a phosphate and a UDP-N-Acetyl-alpha-D-glucosamine-enolpyruvate. UDP-N-acetyl-D-mannosamine undergoes a NAD dependent dehydrogenation through a UDP-N-acetyl-D-mannosamine dehydrogenase, releasing NADH, a hydrogen ion and a UDP-N-Acetyl-alpha-D-mannosaminuronate, This compound is then used in the production of enterobacterial common antigens. UDP-N-Acetyl-alpha-D-glucosamine-enolpyruvate is reduced through a NADPH dependent UDP-N-acetylenolpyruvoylglucosamine reductase, releasing a NADP and a UDP-N-acetyl-alpha-D-muramate. This compound is involved in the D-glutamine and D-glutamate metabolism.